Glycine, Serine, and Threonine Metabolism in an organism or community that the file does not name
Subsystem of iTSA525 (Wheaties91/ctherm_tsacch_coculture), a genome-scale metabolic model of an organism or community that the file does not name. It holds 11 reactions and 12 genes.

reaction | equation | compartment | EC | gene rule | PMID
homoserine dehydrogenase (NADH), irreversible | Nicotinamide adenine dinucleotide - reduced + H+ + L-Aspartate 4-semialdehyde => Nicotinamide adenine dinucleotide + L-Homoserine | cytoplasm | 1.1.1.3 | homoserine_dehydrogenase | -
homoserinekinase | ATP + L-Homoserine => H+ + ADP + O-Phospho-L-homoserine | cytoplasm | 2.7.1.39 | multidrug_efflux_pump_ABC_transporter_related_protein or Homoserine_kinase | -
threoninesynthase | H2O + O-Phospho-L-homoserine => Phosphate + L-Threonine | cytoplasm | 4.2.3.1 | threonine_synthase | -
homoserine dehydrogenase (NADPH) | H+ + Nicotinamide adenine dinucleotide phosphate - reduced + L-Aspartate 4-semialdehyde => Nicotinamide adenine dinucleotide phosphate + L-Homoserine | cytoplasm | 1.1.1.3 | homoserine_dehydrogenase | -
phosphoglyceratedehydrogenase | Nicotinamide adenine dinucleotide + 3-Phospho-D-glycerate => Nicotinamide adenine dinucleotide - reduced + H+ + 3-Phosphohydroxypyruvate | cytoplasm | 1.1.1.95 | D__3__phosphoglycerate_dehydrogenase | -
phosphoserinephosphatase(L-serine) | H2O + O-Phospho-L-serine => Phosphate + L-Serine | cytoplasm | 3.1.3.3 | transcriptional_regulator,_LacI_family or Phosphoglycerate_mutase | -
glycinehydroxymethyltransferase,reversible | 5,6,7,8-Tetrahydrofolate + L-Serine <=> H2O + Glycine + 5,10-Methylenetetrahydrofolate | cytoplasm | 2.1.2.1 | glycine_hydroxymethyltransferase | -
glycineC-acetyltransferase | Acetyl-CoA + Glycine <=> Coenzyme A + L-2-Amino-3-oxobutanoate | cytoplasm | 2.3.1.47 | Orn_Lys_Arg_decarboxylase_major_region_0636 | -
Glycyl-tRNA synthetase | ATP + Glycine + tRNA(Gly) => Diphosphate + AMP + Glycyl-tRNA(Gly) | cytoplasm | 6.1.1.14 | glycerate_kinase | -
Seryl-tRNA synthetase | ATP + L-Serine + tRNA(Ser) => Diphosphate + AMP + L-Seryl-tRNA(Ser) | cytoplasm | 6.1.1.11 | Seryl__tRNA_synthetase | -
serine-pyruvate aminotransferase (irreversible), peroxisomal | Pyruvate + L-Serine <=> L-Alanine + Hydroxypyruvate | cytoplasm | 2.6.1.51 | aminotransferase_class_V | -

Genes: glycine_hydroxymethyltransferase, Orn_Lys_Arg_decarboxylase_major_region_0636, glycerate_kinase, homoserine_dehydrogenase, multidrug_efflux_pump_ABC_transporter_related_protein, Homoserine_kinase, D__3__phosphoglycerate_dehydrogenase, transcriptional_regulator,_LacI_family, Phosphoglycerate_mutase, Seryl__tRNA_synthetase, aminotransferase_class_V, threonine_synthase